One subsystem of Phycisphaera-mikurensis (paromita98/RECONSTRUCTION-OF-GENOME-SCALE-METABOLIC-MODEL), a genome-scale metabolic model of Phycisphaera mikurensis: 5 reactions and 1 gene.

- Glucose-1-phosphate ⇌ D-glucose-6-phosphate in the cytosol. alpha-D-Glucose 1-phosphate 1,6-phosphomutase (EC 5.4.2.2, 2.7.5.1), encoded by NC_017080_1_632109_633446. KEGG R08639; MetaNetX MNXR102548.
- Ribose 1-phosphate ⇌ ribose-5-phosphate in the cytosol. D-Ribose 1,5-phosphomutase (EC 5.4.2.2, 2.7.5.1), encoded by NC_017080_1_632109_633446. MetaNetX MNXR106810.
- alpha-D-Hexose 1-phosphate ⇌ alpha-D-Hexose 6-phosphate in the cytosol. alpha-D-Hexose 1-phosphate 1,6-phosphomutase (EC 5.4.2.2, 2.7.5.1), encoded by NC_017080_1_632109_633446. KEGG R03319; MetaNetX MNXR108091.
- Glucose-1-phosphate ⇌ beta-D-Glucose 6-phosphate in the cytosol. alpha-D-glucose 1,6-phosphomutase (EC 5.4.2.2, 2.7.5.1), encoded by NC_017080_1_632109_633446.
- Ribose 1-phosphate ⇌ alpha-D-Ribose 5-phosphate in the cytosol. D-Ribose 1,5-phosphomutase (EC 5.4.2.2, 2.7.5.1), encoded by NC_017080_1_632109_633446.

Subsystem: starch degradation V